One subsystem of EcuniculiEcunIII-L (maureencarey/paradigm), a genome-scale metabolic model of an organism or community that the file does not name: 37 reactions and 16 genes.
The model file names no subsystems; reactions are grouped by the subsystem or pathway that their identifiers have in BiGG, VMH, KEGG or MetaCyc, so a group may be only a fragment of its pathway.

1. Adenosine kinase, EC 2.7.1.20, 2.7.1.74
   Adenosine + ATP -> ADP + AMP + H+  (cytosol)
   Genes: M970_060600-t41_1-p1

2. Deoxyuridine kinase (ATP:Deoxyuridine), EC 2.7.1.21, 2.7.1.145
   ATP + Deoxyuridine -> ADP + DUMP + H+  (cytosol)
   Genes: M970_010560-t41_1-p1

3. Uridylate kinase (dUMP), EC 2.7.4.9, 2.7.4.13, 2.7.4.4
   ATP + DUMP -> ADP + DUDP  (cytosol)
   Genes: M970_031200-t41_1-p1

4. Nucleoside-diphosphate kinase (ATP:dUDP), EC 2.7.4.6
   ATP + DUDP -> ADP + DUTP  (cytosol)
   Genes: M970_061520-t41_1-p1

5. DUTP diphosphatase, EC 3.6.1.23, 3.6.1.9, 3.6.1.-
   DUTP + H2O -> DUMP + H+ + Diphosphate  (cytosol)
   Genes: M970_060380-t41_1-p1

6. Thymidylate synthase, EC 2.1.1.45
   DUMP + 5,10-Methylenetetrahydrofolate -> 7,8-Dihydrofolate + DTMP  (cytosol)
   Genes: M970_080050-t41_1-p1

7. DTMP kinase, EC 2.7.4.9, 2.7.4.13, 2.7.4.12
   ATP + DTMP -> ADP + DTDP  (cytosol)
   Genes: M970_041170-t41_1-p1

8. Nucleoside-diphosphate kinase (ATP:dTDP), EC 2.7.4.6
   ATP + DTDP -> ADP + DTTP  (cytosol)
   Genes: M970_061520-t41_1-p1

9. Ribonucleoside-diphosphate reductase (ADP) (glutaredoxin)
   ADP + Glutaredoxin (reduced) -> DADP + Glutaredoxin (oxidized) + H2O  (cytosol)
   Genes: M970_051390-t41_1-p1

10. Nucleoside-diphosphate kinase (ATP:dADP), EC 2.7.4.6
   ATP + DADP -> ADP + DATP  (cytosol)
   Genes: M970_061520-t41_1-p1

11. Ribonucleoside-diphosphate reductase (GDP) (glutaredoxin)
   GDP + Glutaredoxin (reduced) -> DGDP + Glutaredoxin (oxidized) + H2O  (cytosol)
   Genes: M970_051390-t41_1-p1

12. Nucleoside-diphosphate kinase (ATP:dGDP), EC 2.7.4.6
   ATP + DGDP -> ADP + DGTP  (cytosol)
   Genes: M970_061520-t41_1-p1

13. Ribonucleoside-diphosphate reductase (UDP) (glutaredoxin)
   Glutaredoxin (reduced) + UDP -> DUDP + Glutaredoxin (oxidized) + H2O  (cytosol)
   Genes: M970_051390-t41_1-p1

14. Deoxyadenylate kinase, EC 2.7.4.11, 2.7.4.3, 2.7.4.13
   ATP + DAMP -> ADP + DADP  (cytosol)
   Genes: M970_060600-t41_1-p1 or M970_100880-t41_1-p1

15. Guanylate kinase (GMP:ATP), EC 2.7.4.8
   ATP + GMP -> ADP + GDP  (cytosol)
   Genes: M970_011080-t41_1-p1

16. Guanine deaminase, EC 3.5.4.3
   Guanine + H2O + H+ -> Ammonium + Xanthine  (cytosol)
   Genes: M970_092000-t41_1-p1

17. Thymidine kinase (ATP:thymidine), EC 2.7.1.21, 2.7.1.145
   ATP + Thymidine -> ADP + DTMP + H+  (cytosol)
   Genes: M970_010560-t41_1-p1

18. UMP kinase, EC 2.7.4.22, 2.7.4.14, 2.7.4.4
   ATP + UMP -> ADP + UDP  (cytosol)
   Genes: M970_031200-t41_1-p1

19. Adentylate kinase (GTP), EC 2.7.4.10, 2.7.4.4
   AMP + GTP -> ADP + GDP  (cytosol)
   Genes: M970_011080-t41_1-p1 or M970_060600-t41_1-p1

20. Ap4A synthetase, EC 2.7.7
   2 ATP + H+ -> P1,P4-Bis(5'-adenosyl) tetraphosphate + Diphosphate  (cytosol)
   Genes: M970_040510-t41_1-p1

21. Cytosine deaminase, EC 3.5.4.1
   Cytosine + H2O + H+ -> Ammonium + Uracil  (cytosol)
   Genes: M970_092000-t41_1-p1

22. Deoxyguanylate kinase (dGMP:ATP), EC 2.7.4.13, 2.7.4.12, 2.7.4.8
   ATP + DGMP -> ADP + DGDP  (cytosol)
   Genes: M970_011080-t41_1-p1

23. Malonic semialdehyde reductase, EC 1.1.1.298, 1.1.1.-
   H+ + Malonate semialdehyde + NADPH -> 3-Hydroxypropanoate + NADP+  (cytosol)
   Genes: M970_081190-t41_1-p1

24. Nucleoside-diphosphate kinase (ATP:GDP), EC 2.7.4.6
   ATP + GDP -> ADP + GTP  (cytosol)
   Genes: M970_061520-t41_1-p1

25. Nucleoside-diphosphate kinase (ATP:UDP), EC 2.7.4.6
   ATP + UDP -> ADP + UTP  (cytosol)
   Genes: M970_061520-t41_1-p1

26. Ribonucleoside-diphosphate reductase (GDP), EC 1.17.4.1
   GDP + Reduced thioredoxin -> DGDP + H2O + Oxidized thioredoxin  (cytosol)
   Genes: (M970_060670-t41_1-p1 and M970_100840-t41_1-p1) or M970_100840-t41_1-p1

27. Adenylate kinase, EC 2.7.4.3
   AMP + ATP -> 2 ADP  (cytosol)
   Genes: M970_060600-t41_1-p1 or M970_100880-t41_1-p1

28. Adentylate kinase (ITP)
   AMP + ITP -> ADP + IDP  (cytosol)
   Genes: M970_060600-t41_1-p1

29. Cytidylate kinase (CMP), EC 2.7.4.25, 2.7.4.14
   ATP + CMP -> ADP + CDP  (cytosol)
   Genes: M970_031200-t41_1-p1

30. Nucleoside-diphosphate kinase (ATP:CDP), EC 2.7.4.6
   ATP + CDP -> ADP + CTP  (cytosol)
   Genes: M970_061520-t41_1-p1

31. Ribonucleoside-diphosphate reductase (CDP), EC 1.17.4.1
   CDP + Reduced thioredoxin -> DCDP + H2O + Oxidized thioredoxin  (cytosol)
   Genes: (M970_060670-t41_1-p1 and M970_100840-t41_1-p1) or M970_100840-t41_1-p1

32. Nucleoside-diphosphate kinase (ATP:dCDP), EC 2.7.4.6
   ATP + DCDP -> ADP + DCTP  (cytosol)
   Genes: M970_061520-t41_1-p1

33. Ribonucleoside-diphosphate reductase (CDP) (glutaredoxin)
   CDP + Glutaredoxin (reduced) -> DCDP + Glutaredoxin (oxidized) + H2O  (cytosol)
   Genes: M970_051390-t41_1-p1

34. Cytidylate kinase (dCMP), EC 2.7.4.25, 2.7.4.13, 2.7.4.14
   ATP + DCMP -> ADP + DCDP  (cytosol)
   Genes: M970_031200-t41_1-p1

35. Dihydrouracil dehydrogenase (NAD), EC 1.3.1.1
   5,6-dihydrouracil + NAD+ -> H+ + NADH + Uracil  (cytosol)
   Genes: M970_111310-t41_1-p1

36. Ribonucleoside-diphosphate reductase (ADP), EC 1.17.4.1
   ADP + Reduced thioredoxin -> DADP + H2O + Oxidized thioredoxin  (cytosol)
   Genes: (M970_060670-t41_1-p1 and M970_100840-t41_1-p1) or M970_100840-t41_1-p1

37. Ribonucleoside-diphosphate reductase (UDP), EC 1.17.4.1
   Reduced thioredoxin + UDP -> DUDP + H2O + Oxidized thioredoxin  (cytosol)
   Genes: (M970_060670-t41_1-p1 and M970_100840-t41_1-p1) or M970_100840-t41_1-p1

Subsystem: Nucleotide Salvage Pathway